One subsystem of KBase model GCF_000517425.1, a genome-scale metabolic model of Sodalis praecaptivus: 8 reactions and 7 genes.
The model file names no subsystems; reactions are grouped by the subsystem or pathway that their identifiers have in BiGG, VMH, KEGG or MetaCyc, so a group may be only a fragment of its pathway.

- ATP + Glucose-1-phosphate <-> PPi + ADPglucose in the cytosol. ATP:alpha-D-glucose-1-phosphate adenylyltransferase (EC 2.7.7.27), encoded by SANT_RS01775. KEGG R00948.
- H2O + CELB -> 2 beta-D-Glucose in the cytosol. cellobiose glucohydrolase (EC 3.2.1.21), encoded by SANT_RS11920 or SANT_RS13795. KEGG R06092.
- H2O + Trehalose 6-phosphate -> Phosphate + TRHL in the cytosol. Trehalose-6-phosphate phosphohydrolase (EC 3.1.3.12), encoded by SANT_RS08370. KEGG R06228.
- H2O + TRHL <-> 2 D-Glucose in the cytosol. alpha,alpha-Trehalose glucohydrolase (EC 3.2.1.28), encoded by SANT_RS04995 or SANT_RS22280. KEGG R06103.
- Maltose + Maltotetraose <-> D-Glucose + Maltopentaose in the cytosol. Amylomaltase (maltotetraose) (EC 2.4.1.25, 2.4.1.8, 3.2.1.20), encoded by SANT_RS01815.
- Maltose + Maltopentaose <-> D-Glucose + Maltohexaose in the cytosol. Amylomaltase (maltopentaose) (EC 2.4.1.25, 2.4.1.8, 3.2.1.20), encoded by SANT_RS01815.
- Maltose + Amylotriose <-> D-Glucose + Maltotetraose in the cytosol. Amylomaltase (maltotriose) (EC 2.4.1.25, 2.4.1.8, 3.2.1.20), encoded by SANT_RS01815.
- H2O + CELB -> 2 D-Glucose in the cytosol. cellobiose glucohydrolase (EC 3.2.1.21, 3.2.1.74), encoded by SANT_RS11920. KEGG R06104.

Genes: SANT_RS01815, SANT_RS01775, SANT_RS11920, SANT_RS13795, SANT_RS08370, SANT_RS04995, SANT_RS22280

Subsystem: Starch and sucrose metabolism